One subsystem of P2_A11 (Mvgnu/glyclact), a genome-scale metabolic model of an organism or community that the file does not name: 3 reactions and 4 genes.
The model file names no subsystems; reactions are grouped by the subsystem or pathway that their identifiers have in BiGG, VMH, KEGG or MetaCyc, so a group may be only a fragment of its pathway.

1. Beta glucosidase  cellobiose, EC 3.2.1.21, 3.2.1.74
   Cellobiose + H2O → 2 D-Glucose  (extracellular space)
   Genes: BBACCPMK_01929

2. Inositol catabolic reactions  lumped
   2-Inosose + ATP → ADP + Dihydroxyacetone phosphate + 2 H+ + Malonate semialdehyde  (cytosol)
   Genes: BBACCPMK_02774

3. Salicin 6 phosphate glucohydrolase, EC 3.2.1.86
   H2O + Salicin 6-phosphate → 2 Hydroxymethyl phenol + D-Glucose 6-phosphate  (cytosol)
   Genes: BBACCPMK_00140 or BBACCPMK_01181

Genes: BBACCPMK_01929, BBACCPMK_02774, BBACCPMK_00140, BBACCPMK_01181

Subsystem: Carbohydrates and related molecules